SRR9219958.asm1 (Gibbons-Lab/2021_microbiome_course_data): Pyruvate metabolism
Organism: an organism or community that the file does not name
22 reactions and 28 genes.
The model file names no subsystems; reactions are grouped by the subsystem or pathway that their identifiers have in BiGG, VMH, KEGG or MetaCyc, so a group may be only a fragment of its pathway.

1. AADb
   Acetate + ATP <=> Acetyl-adenylate + Diphosphate  (cytosol)
   Genes: k141_137_5

2. AADa
   Acetyl-adenylate + CoA <=> Acetyl-CoA + AMP  (cytosol)
   Genes: k141_137_5

3. Acetaldehyde dehydrogenase (acetylating), EC 1.2.1.10
   Acetaldehyde + CoA + NAD+ <=> Acetyl-CoA + H+ + NADH  (cytosol)
   Genes: k141_98_11

4. Phosphotransacetylase, EC 2.3.1.8
   Acetyl-CoA + Phosphate <=> Acetyl phosphate + CoA  (cytosol)
   Genes: k141_113_7

5. Acetate kinase, EC 2.7.2.1, 2.7.2.15
   Acetate + ATP <=> Acetyl phosphate + ADP  (cytosol)
   Genes: k141_108_19

6. 2-alpha-Hydroxyethylthiamine diphosphate lipoamide
   Hydroxy ethyl Thiamin diphosphate + Lipoamide <=> S-Acetyldihydrolipoamide + Thiamine diphosphate  (cytosol)
   Genes: k141_74_55 or (k141_74_55 and k141_74_56)

7. Acetyl-CoA synthetase, EC 6.2.1.1
   Acetate + ATP + CoA => Acetyl-CoA + AMP + Diphosphate  (cytosol)
   Genes: k141_137_5

8. Aldose reductase (acetol)
   Acetol cytosol + H+ + NADPH => (S)-Propane-1,2-diol + NADP+  (cytosol)
   Genes: k141_25_25 or k141_75_12 or k141_98_11

9. L LACD
   2 Ferricytochrome c C42H52FeN8O6S2 + L-Lactate => 2 Ferrocytochrome c C42H53FeN8O6S2 + Pyruvate  (cytosol)
   Genes: k141_140_56

10. D3AIBT
   D-3-Amino-isobutanoate + Pyruvate <=> 2-Methyl-3-oxopropanoate + L-Alanine  (cytosol)

11. D-lactate dehydrogenase, EC 1.1.1.28
   D-Lactate + NAD+ <=> H+ + NADH + Pyruvate  (cytosol)
   Genes: k141_81_8

12. Pyruvate formate lyase, EC 2.3.1.54
   CoA + Pyruvate => Acetyl-CoA + Formate  (cytosol)
   Genes: k141_75_92 or k141_75_93 or (k141_75_92 and k141_75_93)

13. Pyruvate flavodoxin oxidoreductase, EC 1.2.7.-, 1.2.7.1
   CoA + Flavodoxin (oxidized) - obsolete + H+ + Pyruvate => Acetyl-CoA + CO2 + Flavodoxin (reduced) - obsolete  (cytosol)
   Genes: k141_85_27

14. Pyruvate oxidase
   H+ + O2 + Phosphate + Pyruvate => Acetyl phosphate + CO2 + Hydrogen peroxide  (cytosol)
   Genes: k141_61_5

15. Lactate racemase, EC 5.1.2.1
   L-Lactate <=> D-Lactate  (cytosol)
   Genes: k141_130_13

16. Sodium transport out via ABC system, EC 3.6.3.15, 3.6.3.7
   ATP [cytosol] + H2O [cytosol] + Sodium [cytosol] => ADP [cytosol] + H+ [cytosol] + Sodium [extracellular space] + Phosphate [cytosol]
   Genes: k141_4_11 or (k141_35_34 and k141_35_35 and k141_35_36 and k141_35_37 and k141_35_40)

17. Oxaloacetate decarboxylase, EC 1.1.1.38, 1.1.1.40, 4.1.1.3
   H+ + Oxaloacetate => CO2 + Pyruvate  (cytosol)
   Genes: k141_25_26 and k141_25_33

18. Oxaloacetate decarboxylase sodium pump
   H+ [cytosol] + 2 Sodium [cytosol] + Oxaloacetate [cytosol] => CO2 [cytosol] + 2 Sodium [periplasm] + Pyruvate [cytosol]
   Genes: k141_25_26 and k141_25_33

19. Alcohol dehydrogenase  reverse rxn  acetaldehyde   ethanol, EC 1.1.1.1, 1.1.1.71
   Acetaldehyde + H+ + NADH <=> Ethanol + NAD+  (cytosol)
   Genes: k141_113_24 or k141_117_4 or k141_30_18

20. Alcohol dehydrogenase (ethanol), EC 1.1.1.1, 1.1.1.71
   Ethanol + NAD+ <=> Acetaldehyde + H+ + NADH  (cytosol)
   Genes: k141_98_11

21. MLG
   Reduced glutathione + H+ + Methylglyoxal => S-lactoyl-glutathione  (cytosol)
   Genes: k141_35_32

22. SLGH
   H2O + S-lactoyl-glutathione => Reduced glutathione + 2 H+ + D-Lactate  (cytosol)
   Genes: k141_74_24